Pathway: Inositol phosphate metabolism - Pseudoalteromonas sp. A25
KEGG pathway psaz00562
Organism: Pseudoalteromonas sp. A25 (Prokaryotes > Bacteria > other Gammaproteobacteria > Pseudoalteromonas)
The steps and any description are KEGG's general ones. This genome's genes are matched to them by orthology.
Class: Metabolism > Carbohydrate metabolism

## Reactions
- 1D-myo-Inositol 3-phosphate => myo-Inositol. 1D-myo-Inositol 3-phosphate + H2O <=> myo-Inositol + Orthophosphate (R01187, EC 3.1.3.25). Catalysed by myo-inositol-1(or 4)-monophosphatase: PA25_05470.
- 1-Phosphatidyl-D-myo-inositol => Inositol 1-phosphate. 1-Phosphatidyl-D-myo-inositol + H2O <=> Inositol 1-phosphate + 1,2-Diacyl-sn-glycerol (R03332, EC 4.6.1.13). Catalysed by 1-phosphatidylinositol phosphodiesterase: PA25_22390.
- Inositol 1-phosphate => myo-Inositol. Inositol 1-phosphate + H2O <=> myo-Inositol + Orthophosphate (R01185, EC 3.1.3.25). Catalysed by myo-inositol-1(or 4)-monophosphatase: PA25_05470.
- 3-Oxopropanoate => Acetyl-CoA. 3-Oxopropanoate + CoA + NAD+ <=> Acetyl-CoA + CO2 + NADH + H+ (R00705, EC 1.2.1.18, 1.2.1.27). Catalysed by malonate-semialdehyde dehydrogenase (acetylating) / methylmalonate-semialdehyde dehydrogenase: ivdB (PA25_14370).
- 3-Oxopropanoate => Acetyl-CoA. 3-Oxopropanoate + CoA + NADP+ <=> Acetyl-CoA + CO2 + NADPH + H+ (R00706, EC 1.2.1.18). Catalysed by malonate-semialdehyde dehydrogenase (acetylating) / methylmalonate-semialdehyde dehydrogenase: ivdB.
- Glycerone phosphate => D-Glyceraldehyde 3-phosphate. D-Glyceraldehyde 3-phosphate <=> Glycerone phosphate (R01015, EC 5.3.1.1). Catalysed by triosephosphate isomerase (TIM): tpiA (PA25_11450).
- myo-Inositol 4-phosphate => myo-Inositol. myo-Inositol 4-phosphate + H2O <=> myo-Inositol + Orthophosphate (R01186, EC 3.1.3.25). Catalysed by myo-inositol-1(or 4)-monophosphatase: PA25_05470.
